Glyoxylate and dicarboxylate metabolism in Streptococcus anginosus SK1138
Subsystem of AGORA2 Streptococcus anginosus SK1138, a genome-scale metabolic model of Streptococcus anginosus SK1138, version 2.01. It holds 5 reactions and 8 genes.

- 3-Ethylmalate + Coenzyme A + proton ⇌ Butanoyl-CoA + glyoxylate + Water in the cytosol. 3-Ethylmalate glyoxylate-lyase (CoA-butanoylating), encoded by WP_003039525.1.
- Carbon dioxide + glycolaldehyde → proton + 3-hydroxypyruvate in the cytosol. Glycoaldehyde:CO2 ligase (EC 4.1.1.40), encoded by HMPREF1126_RS08185 or HMPREF1126_RS08180.
- 3-hydroxypyruvate ⇌ 2-Hydroxy-3-oxopropanoate in the cytosol. hydroxypyruvate isomerase (EC 5.3.1.22), encoded by lacA or WP_003041118.1.
- proton + (S)-lactaldehyde + Nicotinamide adenine dinucleotide - reduced ⇌ (S)-propane-1,2-diol + Nicotinamide adenine dinucleotide in the cytosol. lacaldehyde reductase (S-propane-1,2-diol forming) (EC 1.1.1.77), encoded by WP_003040976.1 or WP_003040976.1.
- 2-phosphonatoglycolate(3-) + Water → glycolate + hydrogenphosphate in the cytosol. Phosphoglycolate Phosphatase (EC 3.1.3.18), encoded by HMPREF1126_RS03570 or WP_003027877.1.

Genes: WP_003039525.1, HMPREF1126_RS08185, HMPREF1126_RS08180, lacA, WP_003041118.1, WP_003040976.1, HMPREF1126_RS03570, WP_003027877.1